One subsystem of AGORA2 Escherichia coli KTE103, a genome-scale metabolic model of Escherichia coli KTE103, version 2.01: 21 reactions and 37 genes.

reaction | equation | compartment | EC | gene rule | PMID
aspartate kinase, irreversible | L-aspartate + ATP => 4-Phospho-L-aspartate + ADP | cytosol | - | 1182702.3.174.peg or 1182702.3.253.peg or 1182702.3.712.peg | -
aspartate-semialdehyde dehydrogenase | L-Aspartate 4-semialdehyde + NADP+ + phosphate <=> 4-Phospho-L-aspartate + H+ + NADPH | cytosol | 1.2.1.11 | 1182702.3.4577_2.peg | -
choline dehydrogenase | Choline + NAD+ => betaine aldehyde + H+ + NADH | cytosol | 1.1.1.-, 1.1.1.1 | A1WQ_RS19600 or (A1WQ_RS21665 or WP_000741518.1 or A1WQ_RS27265 or WP_001058802.1 or A1WQ_RS13315 or A1WQ_RS14655 or WP_001301151.1 or WP_000061766.1 or A1WQ_RS02205 or A1WQ_RS19540) | -
betaine-aldehyde dehydrogenase | betaine aldehyde + H2O + NAD+ => glycine betaine + 2 H+ + NADH | cytosol | 1.2.1.8 | A1WQ_RS19595 | -
betaine-aldehyde dehydrogenase | betaine aldehyde + H2O + NADP+ => glycine betaine + 2 H+ + NADPH | cytosol | 1.2.1.8 | A1WQ_RS19595 | -
homoserine dehydrogenase (NADH) | L-homoserine + NAD+ <=> L-Aspartate 4-semialdehyde + H+ + NADH | cytosol | 1.1.1.3 | 1182702.3.174_1.peg or 1182702.3.712_1.peg | -
homoserine dehydrogenase (NADPH) | L-homoserine + NADP+ <=> L-Aspartate 4-semialdehyde + H+ + NADPH | cytosol | 1.1.1.3 | 1182702.3.174.peg or 1182702.3.712.peg | -
homoserine kinase | ATP + L-homoserine => ADP + H+ + O-phosphonato-L-homoserine(2-) | cytosol | 2.7.1.39 | 1182702.3.713_6.peg | -
Threonine Synthase | H2O + O-phosphonato-L-homoserine(2-) => phosphate + L-threonine | cytosol | 4.2.3.1 | 1182702.3.714.peg | -
Threonine aldolase | L-threonine => Acetaldehyde + Glycine | cytosol | - | 1182702.3.1611.peg | -
glycine-cleavage complex | Glycine + H+ + Lipoylprotein => S-Aminomethyldihydrolipoylprotein + CO2 | cytosol | 1.4.4.2 | A1WQ_RS05830 | -
glycine cleavage complex | S-Aminomethyldihydrolipoylprotein + 5,6,7,8-Tetrahydrofolate => Dihydrolipolprotein + 5,10-Methylenetetrahydrofolate + Ammonium | cytosol | 2.1.2.10 | (A1WQ_RS05820 and A1WQ_RS05825) or (WP_001028614.1 or A1WQ_RS07825) | -
glycine-cleavage complex | Dihydrolipolprotein + NAD+ => H+ + Lipoylprotein + NADH | cytosol | 1.8.1.4 | A1WQ_RS20350 or (A1WQ_RS05830 and A1WQ_RS05825) or (A1WQ_RS05825 and unknown genes | -
Glycine Hydroxymethyltransferase, Reversible | L-serine + 5,6,7,8-Tetrahydrofolate <=> Glycine + H2O + 5,10-Methylenetetrahydrofolate | cytosol | 2.1.2.1 | 1182702.3.3631.peg | -
glycine C-acetyltransferase | Acetyl-CoA + Glycine <=> L-2-amino-3-oxobutanoic acid + CoA | cytosol | 2.3.1.29 | 1182702.3.4789_4.peg | -
L-threonine dehydrogenase | NAD+ + L-threonine => L-2-amino-3-oxobutanoic acid + H+ + NADH | cytosol | 1.1.1.103 | 1182702.3.4788.peg | -
L-Threonine Deaminase | L-threonine => 2-Oxobutanoate + Ammonium | cytosol | 4.3.1.19 | 1182702.3.4270_2.peg or 1182702.3.4938_3.peg | -
3-Phospho-D-glycerateNAD+ 2-oxidoreductase | 3-Phospho-D-glycerate + NAD+ <=> 3-phosphonatooxypyruvate(3-) + H+ + NADH | cytosol | 1.1.1.95 | 1182702.3.3953.peg | -
Phosphoserine Transaminase | 3-phosphonatooxypyruvate(3-) + L-glutamate => 2-Oxoglutarate + O-Phospho-L-serine | cytosol | 2.6.1.52 | 1182702.3.1650_2.peg | -
Phosphoserine Phosphatase (L-Serine) | H2O + O-Phospho-L-serine => phosphate + L-serine | cytosol | 3.1.3.3 | 1182702.3.694_4.peg | -
d_Serine deaminase | D-serine => Ammonium + Pyruvate | cytosol | 4.3.1.18 | WP_016245473.1 or A1WQ_RS08510 | -

Genes: 1182702.3.4577_2.peg, 1182702.3.174.peg, 1182702.3.253.peg, 1182702.3.712.peg, A1WQ_RS19595, A1WQ_RS19600, A1WQ_RS21665, WP_000741518.1, A1WQ_RS27265, WP_001058802.1, A1WQ_RS13315, A1WQ_RS14655, WP_001301151.1, WP_000061766.1, A1WQ_RS02205, A1WQ_RS19540, A1WQ_RS05830, A1WQ_RS05820, A1WQ_RS05825, WP_001028614.1, A1WQ_RS07825, A1WQ_RS20350, 1182702.3.3631.peg, 1182702.3.4789_4.peg, 1182702.3.174_1.peg, 1182702.3.712_1.peg, 1182702.3.713_6.peg, 1182702.3.3953.peg, 1182702.3.1650_2.peg, 1182702.3.694_4.peg, WP_016245473.1, A1WQ_RS08510, 1182702.3.1611.peg, 1182702.3.4788.peg, 1182702.3.4270_2.peg, 1182702.3.4938_3.peg, 1182702.3.714.peg

Subsystem: Glycine, serine, alanine, and threonine metabolism